One subsystem of SRR9205802.asm1 (Gibbons-Lab/2021_microbiome_course_data), a genome-scale metabolic model of an organism or community that the file does not name: 6 reactions and 4 genes.
The model file names no subsystems; reactions are grouped by the subsystem or pathway that their identifiers have in BiGG, VMH, KEGG or MetaCyc, so a group may be only a fragment of its pathway.

1. A6PAG
   ATP + D-Galactose → ADP + D-Galactose 6-phosphate + H+  (cytosol)

2. CD6P
   CTP + D-Fructose 6-phosphate → CDP + D-Fructose 1,6-bisphosphate + H+  (cytosol)
   Genes: k141_3_118

3. D Fructose 1 phosphate D glyceraldehyde 3 phosphate lyase, EC 4.1.2.13
   D-Fructose 1-phosphate ⇌ Dihydroxyacetone phosphate + D-Glyceraldehyde  (cytosol)
   Genes: k141_55_321
   Rhea 30851, 30852; KEGG R02568; MetaNetX MNXR99460

4. ID6P
   D-Fructose 6-phosphate + ITP → D-Fructose 1,6-bisphosphate + H+ + IDP  (cytosol)
   Genes: k141_3_118

5. Mannose 1 phosphate guanylyltransferase, EC 2.7.7.13
   GTP + H+ + D-Mannose 1-phosphate → GDP-D-mannose + Diphosphate  (cytosol)
   Genes: k141_21_12 or k141_50_1
   Rhea 15229, 15230; KEGG R00885; MetaNetX MNXR101375

6. UTP:D-fructose-6-phosphate 1-phosphotransferase EC:2.7.1.11
   D-Fructose 6-phosphate + UTP → D-Fructose 1,6-bisphosphate + H+ + UDP  (cytosol)
   Genes: k141_3_118
   MetaNetX MNXR105312

Genes: k141_3_118, k141_55_321, k141_21_12, k141_50_1

Subsystem: Fructose and mannose metabolism